Pathway: Folate transport and metabolism - Cellulophaga lytica DSM 7489
KEGG pathway cly04981
Organism: Cellulophaga lytica DSM 7489 (Prokaryotes > Bacteria > Bacteroidota > Cellulophaga)
Projected from a reference pathway through KEGG orthologs, so not all of it need apply to this organism.
Class: Organismal Systems > Digestive system

Genes:
* Celly_1074: 5-formyltetrahydrofolate cyclo-ligase [K01934; EC 6.3.3.2]
* Celly_1950: dihydrofolate reductase region [K00287; EC 1.5.1.3]
* Celly_2656: Glycine hydroxymethyltransferase [K00600; EC 2.1.2.1]
* Celly_1951: Thymidylate synthase [K00560; EC 2.1.1.45]
* Celly_1976: Methionine synthase [K00548; EC 2.1.1.13]
* Celly_1977: methionine synthase [K00548; EC 2.1.1.13]
